Carbon fixation in photosynthetic organisms - Rhodothermus marinus SG0.5JP17-172
KEGG pathway rmg00710
Organism: Rhodothermus marinus SG0.5JP17-172 (Prokaryotes > Bacteria > Rhodothermota > Rhodothermus)
Projected from a reference pathway through KEGG orthologs, so not all of it need apply to this organism.
Class: Metabolism > Energy metabolism

## CAM (Crassulacean acid metabolism), dark (module M00168, complete in this genome)
1. Phosphoenolpyruvate + CO2 => Oxaloacetate. Orthophosphate + Oxaloacetate <=> H2O + Phosphoenolpyruvate + CO2 (R00345, EC 4.1.1.31). Catalysed by phosphoenolpyruvate carboxylase: Rhom172_1125.
2. Oxaloacetate => (S)-Malate. (S)-Malate + NAD+ <=> Oxaloacetate + NADH + H+ (R00342, EC 1.1.1.37). Catalysed by malate dehydrogenase: Rhom172_1954.

## Reductive pentose phosphate cycle (Calvin cycle) (module M00165, partly present)
1. CO2 + D-Ribulose 1,5-bisphosphate => 3-Phospho-D-glycerate. Reaction R00024. No gene is listed for this step.
2. 3-Phospho-D-glycerate => 3-Phospho-D-glyceroyl phosphate. ATP + 3-Phospho-D-glycerate <=> ADP + 3-Phospho-D-glyceroyl phosphate (R01512, EC 2.7.2.3). Catalysed by phosphoglycerate kinase: Rhom172_1756.
3. 3-Phospho-D-glyceroyl phosphate => D-Glyceraldehyde 3-phosphate. D-Glyceraldehyde 3-phosphate + Orthophosphate + NAD+ <=> 3-Phospho-D-glyceroyl phosphate + NADH + H+ (R01061, EC 1.2.1.12). Catalysed by glyceraldehyde 3-phosphate dehydrogenase (phosphorylating): Rhom172_1755.
4. D-Glyceraldehyde 3-phosphate <=> Glycerone phosphate (R01015, EC 5.3.1.1). Catalysed by triosephosphate isomerase (TIM): Rhom172_1534.
5. D-Glyceraldehyde 3-phosphate + Glycerone phosphate => D-Fructose 1,6-bisphosphate. D-Fructose 1,6-bisphosphate <=> Glycerone phosphate + D-Glyceraldehyde 3-phosphate (R01068, EC 4.1.2.13). Catalysed by fructose-bisphosphate aldolase, class I: Rhom172_0771.
6. D-Fructose 1,6-bisphosphate => D-Fructose 6-phosphate. D-Fructose 1,6-bisphosphate + H2O <=> D-Fructose 6-phosphate + Orthophosphate (R00762, EC 3.1.3.11). Catalysed by fructose-1,6-bisphosphatase I: Rhom172_1260.
7. D-Fructose 6-phosphate + D-Glyceraldehyde 3-phosphate <=> D-Erythrose 4-phosphate + D-Xylulose 5-phosphate (R01067, EC 2.2.1.1). Catalysed by transketolase: Rhom172_0469.
8. D-Erythrose 4-phosphate + Glycerone phosphate => Sedoheptulose 1,7-bisphosphate. Sedoheptulose 1,7-bisphosphate <=> Glycerone phosphate + D-Erythrose 4-phosphate (R01829, EC 4.1.2.13). Catalysed by fructose-bisphosphate aldolase, class I: Rhom172_0771.
9. From the product of step 7: D-Erythrose 4-phosphate + D-Fructose 6-phosphate => Sedoheptulose 7-phosphate + D-Glyceraldehyde 3-phosphate. Sedoheptulose 7-phosphate + D-Glyceraldehyde 3-phosphate <=> D-Erythrose 4-phosphate + D-Fructose 6-phosphate (R08575, EC 2.2.1.2). Catalysed by transaldolase: Rhom172_0470.
10. From the product of step 8: Sedoheptulose 1,7-bisphosphate => Sedoheptulose 7-phosphate. Reaction R01845. No gene is listed for this step.
11. Sedoheptulose 7-phosphate + D-Glyceraldehyde 3-phosphate <=> D-Ribose 5-phosphate + D-Xylulose 5-phosphate (R01641, EC 2.2.1.1). Catalysed by transketolase: Rhom172_0469.
12. D-Ribose 5-phosphate <=> D-Ribulose 5-phosphate (R01056, EC 5.3.1.6). Catalysed by ribose 5-phosphate isomerase A: Rhom172_0455.
13. From the product of step 11: D-Xylulose 5-phosphate => D-Ribulose 5-phosphate. D-Ribulose 5-phosphate <=> D-Xylulose 5-phosphate (R01529, EC 5.1.3.1). Catalysed by ribulose-phosphate 3-epimerase: Rhom172_0815.
14. D-Ribulose 5-phosphate => D-Ribulose 1,5-bisphosphate. Reaction R01523. No gene is listed for this step.

## Further reactions
Pyruvate => Phosphoenolpyruvate. ATP + Pyruvate + Orthophosphate <=> AMP + Phosphoenolpyruvate + Diphosphate (R00206, EC 2.7.9.1). Catalysed by pyruvate, orthophosphate dikinase: Rhom172_1924.
Oxaloacetate => Phosphoenolpyruvate. ATP + Oxaloacetate <=> ADP + Phosphoenolpyruvate + CO2 (R00341, EC 4.1.1.49). Catalysed by phosphoenolpyruvate carboxykinase (ATP): Rhom172_1616.

## Modules complete in this genome
CAM (Crassulacean acid metabolism), dark (M00168)
